Path2Models BMID000000140818: Histidine metabolism
Organism: Bacillus cereus (strain Q1)
20 reactions and 38 genes.
The model assigns no subsystems; reactions are grouped by the KEGG pathway of their KEGG reaction, so a group may be only a fragment of its pathway. Arrows are two-way because the pipeline did not curate directions.

- H(+) + H2O + 4-Imidazolone-5-propanoate <-> H(+) + N-formimidoyl-L-glutamate(1-) in the intracellular. 4-imidazolone-5-propanoate amidohydrolase (EC 3.5.2.7), encoded by BCQ_3450 or MetaCyc_GJ7M_3437_MONOMER. KEGG R02288.
- H2O + N-formimidoyl-L-glutamate(1-) <-> formamide + L-glutamate in the intracellular. N-Formimino-L-glutamate formiminohydrolase (EC 3.5.3.8), encoded by BCQ_3449 or MetaCyc_GJ7M_3436_MONOMER. KEGG R02285.
- 3-(imidazol-4-yl)-2-oxopropyl phosphate(2-) + L-glutamate <-> L-histidinol phosphate(1-) + 2-oxoglutarate in the intracellular. 5-Amino-2-oxopentanoate:2-oxoglutarate aminotransferase (EC 2.6.1.9), encoded by BCQ_1587 or BCQ_2785 or MetaCyc_GJ7M_1574_MONOMER or MetaCyc_GJ7M_2772_MONOMER. KEGG R03243.
- H(+) + H2O + 4-oxoglutaramate <-> H(+) + NH4(+) + 2-oxoglutarate in the intracellular. R00270, no gene assigned. KEGG R00270.
- NH4(+) + trans-urocanate <-> L-histidine zwitterion in the intracellular. L-histidine ammonia-lyase (urocanate-forming) (EC 4.3.1.3), encoded by BCQ_3452 or MetaCyc_GJ7M_3439_MONOMER. KEGG R01168.
- H2O + L-histidinal + NAD(+) <-> 2 H(+) + NADH(2-) + L-histidine zwitterion in the intracellular. L-histidinal:NAD+ oxidoreductase (EC 1.1.1.23), encoded by BCQ_1479 or MetaCyc_GJ7M_1466_MONOMER. KEGG R01163.
- H(+) + S-adenosyl-L-homocysteine + N(pros)-methyl-L-histidine <-> L-histidine zwitterion + S-adenosyl-L-methionine in the intracellular. S-adenosyl-L-methionine:L-histidine N-methyltransferase (EC 2.1.1.-), encoded by BCQ_1950. KEGG R01159.
- 2 H(+) + NADH(2-) + imidazole-4-acetate <-> imidazole-4-acetaldehyde + H2O + NAD(+) in the intracellular. Imidazole acetaldehyde:NAD+ oxidoreductase (EC 1.2.1.3), encoded by BCQ_1358 or BCQ_2670 or BCQ_3348. KEGG R04065.
- H(+) + NADH(2-) + L-histidinal <-> L-histidinol(1+) + NAD(+) in the intracellular. L-Histidinol:NAD+ oxidoreductase (EC 1.1.1.23), encoded by BCQ_1479 or MetaCyc_GJ7M_1466_MONOMER. KEGG R03012.
- L-histidinol(1+) + phosphate <-> L-histidinol phosphate(1-) + H2O in the intracellular. L-Histidinol-phosphate phosphohydrolase (EC 3.1.3.15), encoded by BCQ_1486 or MetaCyc_GJ7M_1473_MONOMER. KEGG R03013.
- H2O + N(tele)-methylhistaminium + dioxygen <-> NH4(+) + hydrogen peroxide + 1-methylimidazole-4-acetaldehyde in the intracellular. N-Methylhistamine:oxygen oxidoreductase (deaminating) (copper-containing) (EC 1.4.3.4), encoded by BCQ_1915 or BCQ_2015. KEGG R04674.
- H(+) + D-erythro-1-(imidazol-4-yl)glycerol 3-phosphate(2-) + 5-amino-1-(5-phospho-D-ribosyl)imidazole-4-carboxamide(2-) + L-glutamate <-> 5-[(5-phospho-1-deoxy-D-ribulos-1-ylimino)methylamino]-1-(5-phospho-D-ribosyl)imidazole-4-carboxamide + L-glutamine zwitterion in the intracellular. R04558 (EC 2.4.2.-, 4.1.3.-), encoded by BCQ_1483 or BCQ_1481 or MetaCyc_GJ7M_1468_MONOMER or MetaCyc_GJ7M_1470_MONOMER. KEGG R04558.
- 1-(5-phospho-D-ribosyl)-5-[(5-phospho-D-ribosylamino)methylideneamino]imidazole-4-carboxamide(4-) <-> 5-[(5-phospho-1-deoxy-D-ribulos-1-ylimino)methylamino]-1-(5-phospho-D-ribosyl)imidazole-4-carboxamide in the intracellular. N-(5'-Phospho-D-ribosylformimino)-5-amino-1- (5''-phospho-D-ribosyl)-4-imidazolecarboxamide ketol-isomerase (EC 5.3.1.16), encoded by BCQ_1482 or MetaCyc_GJ7M_1469_MONOMER. KEGG R04640.
- L-glutamate + 5-formimidoyltetrahydrofolate(2-) <-> N-formimidoyl-L-glutamate(1-) + (6S)-5,6,7,8-tetrahydrofolate in the intracellular. 5-Formiminotetrahydrofolate:L-glutamate N-formiminotransferase (EC 2.1.2.5, 4.3.1.4), encoded by BCQ_3449. KEGG R02287.
- H(+) + 4-Imidazolone-5-propanoate <-> H(+) + H2O + trans-urocanate in the intracellular. 4,5-Dihydro-4-oxo-5-imidazolepropanoate hydro-lyase (EC 4.2.1.49), encoded by BCQ_3451 or MetaCyc_GJ7M_3438_MONOMER. KEGG R02914.
- ATP + 5-phosphoribosyl diphosphate <-> diphosphate(3-) + 1-(5-phospho-D-ribosyl)-ATP in the intracellular. 1-(5-phospho-D-ribosyl)-ATP:diphosphate phospho-alpha-D-ribosyl-transferase (EC 2.4.2.17), encoded by BCQ_1477 or BCQ_1478 or MetaCyc_GJ7M_1464_MONOMER or MetaCyc_GJ7M_1465_MONOMER. KEGG R01071.
- H(+) + diphosphate(3-) + 1-(5-phosphoribosyl)-5'-AMP <-> 1-(5-phospho-D-ribosyl)-ATP + H2O in the intracellular. Phosphoribosyl-ATP pyrophosphohydrolase (EC 3.6.1.31), encoded by BCQ_1485 or MetaCyc_GJ7M_1472_MONOMER. KEGG R04035.
- 3-(imidazol-4-yl)-2-oxopropyl phosphate(2-) + H2O <-> D-erythro-1-(imidazol-4-yl)glycerol 3-phosphate(2-) in the intracellular. D-erythro-1-(Imidazol-4-yl)glycerol 3-phosphate hydro-lyase (EC 4.2.1.19), encoded by BCQ_1480 or MetaCyc_GJ7M_1467_MONOMER. KEGG R03457.
- 1-(5-phospho-D-ribosyl)-5-[(5-phospho-D-ribosylamino)methylideneamino]imidazole-4-carboxamide(4-) <-> 1-(5-phosphoribosyl)-5'-AMP + H2O in the intracellular. 1-(5-phospho-D-ribosyl)-AMP 1,6-hydrolase (EC 3.5.4.19), encoded by BCQ_1484 or MetaCyc_GJ7M_1471_MONOMER. KEGG R04037.
- H(+) + H2O + 4-Imidazolone-5-propanoate <-> H(+) + formyl-isoglutamine in the intracellular. R04282, no gene assigned. KEGG R04282.

Genes: BCQ_3449, MetaCyc_GJ7M_3436_MONOMER, BCQ_3450, MetaCyc_GJ7M_3437_MONOMER, BCQ_3451, MetaCyc_GJ7M_3438_MONOMER, BCQ_3452, MetaCyc_GJ7M_3439_MONOMER, BCQ_1358, BCQ_2670, BCQ_3348, BCQ_1915, BCQ_2015, BCQ_1477, BCQ_1478, MetaCyc_GJ7M_1464_MONOMER, MetaCyc_GJ7M_1465_MONOMER, BCQ_1479, MetaCyc_GJ7M_1466_MONOMER, BCQ_1486, MetaCyc_GJ7M_1473_MONOMER, BCQ_1587, BCQ_2785, MetaCyc_GJ7M_1574_MONOMER, MetaCyc_GJ7M_2772_MONOMER, BCQ_1480, MetaCyc_GJ7M_1467_MONOMER, BCQ_1482, MetaCyc_GJ7M_1469_MONOMER, BCQ_1484, MetaCyc_GJ7M_1471_MONOMER, BCQ_1485, MetaCyc_GJ7M_1472_MONOMER, BCQ_1483, BCQ_1481, MetaCyc_GJ7M_1468_MONOMER, MetaCyc_GJ7M_1470_MONOMER, BCQ_1950